Terpenoid backbone biosynthesis in Campylobacter jejuni subsp. jejuni 81116
Subsystem of 407148.6 (emmamglass/PATHGENN), a genome-scale metabolic model of Campylobacter jejuni subsp. jejuni 81116. It holds 11 reactions and 9 genes.
The model file names no subsystems; reactions are grouped by the subsystem or pathway that their identifiers have in BiGG, VMH, KEGG or MetaCyc, so a group may be only a fragment of its pathway.
Gene identifiers with a prefix, such as cju:C8J_1045, appear to be sequence matches in KEGG and can belong to other species.

1. Cdp-Me Kinase (rxn27525_c), EC 2.7.1.148
   4--cytidine5-diphospho-2-C-methyl-D-erythritol + ATP ⇌ 2-phospho-4--cytidine5-diphospho-2-C-methyl-D-erythritol + ADP + H+  (cytosol)
   Genes: cju:C8J_1045

2. 2-C-methyl-D-erythritol 2,4-cyclodiphosphate synthase (rxn28646_c), EC 4.6.1.12
   2-C-methyl-D-erythritol2-4-cyclodiphosphate + CMP → 2-phospho-4--cytidine5-diphospho-2-C-methyl-D-erythritol  (cytosol)
   Genes: cju:C8J_1508

3. 1-Deoxy-D-xylulose-5-phosphate isomeroreductase (rxn19646_c), EC 1.1.1.267
   2-C-methyl-D-erythritol4-phosphate + NADP ⇌ NADPH + H+ + 1-deoxy-D-xylulose5-phosphate  (cytosol)
   Genes: cju:C8J_1262

4. (E)-4-hydroxy-3-methylbut-2-en-1-yl-diphosphate:oxidized ferredoxin (rxn32619_c), EC 1.17.7.1
   2 H+ + 2-C-methyl-D-erythritol2-4-cyclodiphosphate + 2 Reducedferredoxin ⇌ H2O + 1-Hydroxy-2-methyl-2-butenyl 4-diphosphate + 2 Oxidizedferredoxin  (cytosol)
   Genes: cju:C8J_0654

5. (E)-4-hydroxy-3-methylbut-2-en-1-yl diphosphate reductase (rxn26481_c), EC 1.17.1.2
   1-Hydroxy-2-methyl-2-butenyl 4-diphosphate + NADH + H+ → DMAPP + H2O + NAD  (cytosol)
   Genes: thep:DYI95_005535 or cju:C8J_0831

6. (2E,6E)-farnesyl diphosphate synthetase (rxn38135_c), EC 2.5.1.1
   Isopentenyldiphosphate + DMAPP → PPi + H+ + Geranyldiphosphate  (cytosol)
   Genes: cju:C8J_1546

7. (2E,6E)-farnesyl diphosphate synthase (rxn38104_c), EC 2.5.1.10
   Geranyldiphosphate + Isopentenyldiphosphate → Farnesyldiphosphate + PPi + H+  (cytosol)
   Genes: cju:C8J_1546

8. Trans,Trans-Farnesyl-Diphosphate:Isopentenyl-Diphosphate Farnesyltranstransferase (rxn38099_c), EC 2.5.1.29
   Isopentenyldiphosphate + Farnesyldiphosphate → Geranylgeranyl diphosphate + PPi + H+  (cytosol)
   Genes: cju:C8J_1546

9. (2E,6E)-Farnesyl-Diphosphate:Isopentenyl-Diphosphate Farnesyltranstransferase (Adding 5 Isopentenyl Units) (rxn09037_c), EC 2.5.1.90
   5 Isopentenyldiphosphate + Farnesyldiphosphate → 5 PPi + 5 H+ + Farnesylfarnesylgeraniol  (cytosol)
   Genes: cju:C8J_0502

10. (E)-4-hydroxy-3-methylbut-2-en-1-yl diphosphate reductase (rxn19956_c), EC 1.17.1.2
   NADPH + H+ + 1-Hydroxy-2-methyl-2-butenyl 4-diphosphate → Isopentenyldiphosphate + H2O + NADP  (cytosol)
   Genes: thep:DYI95_005535 or cju:C8J_0831

11. Di-Trans,Poly-Cis-Decaprenyl-Diphosphate:Isopentenyl-Diphosphate (rxn32376_c), EC 2.5.1.31
   trans,trans,cis-Geranylgeranyl diphosphate + 7 Isopentenyldiphosphate → 7 PPi + 7 H+ + Bactoprenyl diphosphate  (cytosol)
   Genes: cje:Cj0824

Genes: cju:C8J_1045, thep:DYI95_005535, cju:C8J_0831, cje:Cj0824, cju:C8J_1508, cju:C8J_1546, cju:C8J_0502, cju:C8J_1262, cju:C8J_0654